BF_RA_Cellulose (itsamit/BovineGut): D-Alanine metabolism
Organism: an organism or community that the file does not name
4 reactions and 2 genes.
The model file names no subsystems; reactions are grouped by the subsystem or pathway that their identifiers have in BiGG, VMH, KEGG or MetaCyc, so a group may be only a fragment of its pathway.

1. alanine racemase (rxn00283_c0ra), EC 5.1.1.1
   L-Alanine <=> D-Alanine  (c0ra)
   Genes: fig|6666666.1104744.peg.257

2. D-AlanineD-Alanine ligase (ADP-forming) (rxn00851_c0ra), EC 6.3.2.4
   2 D-Alanine + ATP => Ala-Ala + Phosphate + ADP + H+  (c0ra)
   Genes: unknown gene

3. alanine racemase (rxn00283_c0bf), EC 5.1.1.1
   L-Alanine <=> D-Alanine  (c0bf)
   Genes: fig|6666666.1032887.peg.2349

4. D-AlanineD-Alanine ligase (ADP-forming) (rxn00851_c0bf), EC 6.3.2.4
   2 D-Alanine + ATP => ADP + Ala-Ala + Phosphate + H+  (c0bf)
   Genes: unknown gene

Genes: fig|6666666.1104744.peg.257, fig|6666666.1032887.peg.2349